Fructose and mannose metabolism in Mycobacterium smegmatis str MC2 155
Subsystem of EMBL GEMs Mycobacterium smegmatis str MC2 155, a genome-scale metabolic model of Mycobacterium smegmatis str MC2 155. It holds 3 reactions and 5 genes.
The model file names no subsystems; reactions are grouped by the subsystem or pathway that their identifiers have in BiGG, VMH, KEGG or MetaCyc, so a group may be only a fragment of its pathway.

1. D Fructose 1 phosphate D glyceraldehyde 3 phosphate lyase (FBA2), EC 4.1.2.13
   D-Fructose 1-phosphate <-> Dihydroxyacetone phosphate + D-Glyceraldehyde  (cytosol)
   Genes: YP_885761.1

2. L-rhamnose transport via proton symport (RMNt)
   H+ [extracellular space] + L-Rhamnose [extracellular space] -> H+ [cytosol] + L-Rhamnose [cytosol]
   Genes: YP_884999.1

3. D sorbitol dehydrogenase  D fructose producing (SBTD_D2), EC 1.1.1.15
   Nicotinamide adenine dinucleotide + D-Sorbitol -> D-Fructose + H+ + Nicotinamide adenine dinucleotide - reduced  (cytosol)
   Genes: YP_885756.1 or YP_887409.1 or YP_887908.1

Genes: YP_885761.1, YP_884999.1, YP_885756.1, YP_887409.1, YP_887908.1